One subsystem of Path2Models BMID000000140826, a genome-scale metabolic model of Halothiobacillus neapolitanus (strain ATCC 23641 / c2): 4 reactions and 1 gene.
The model assigns no subsystems; reactions are grouped by the KEGG pathway of their KEGG reaction, so a group may be only a fragment of its pathway. Arrows are two-way because the pipeline did not curate directions.

1. Plasmanylcholine 2-acylhydrolase, EC 3.1.1.4
   1-alkyl-sn-glycero-3-phosphocholine + fatty acid anion <=> 2-acyl-1-alkyl-sn-glycero-3-phosphocholine + H2O  (intracellular)
   Genes: Hneap_1437

2. Acyl-CoA:1-alkyl-sn-glycero-3-phosphocholine O-acyltransferase, EC 2.3.1.23, 2.3.1.63
   1-alkyl-sn-glycero-3-phosphocholine + acyl-CoA <=> CoA + 2-acyl-1-alkyl-sn-glycero-3-phosphocholine  (intracellular)
   Genes: Hneap_1437

3. Plasmenylethanolamine 2-acylhydrolase, EC 3.1.1.4
   1-(alk-1-enyl)-sn-glycero-3-phosphoethanolamine + fatty acid anion <=> 1-(alk-1-enyl)-2-acyl-sn-glycero-3-phosphoethanolamine + H2O  (intracellular)
   Genes: Hneap_1437

4. Acyl-CoA:1-alkenylglycerophosphoethanolamine O-acyltransferase, EC 2.3.1.121
   CoA + 1-(alk-1-enyl)-2-acyl-sn-glycero-3-phosphoethanolamine <=> acyl-CoA + 1-(alk-1-enyl)-sn-glycero-3-phosphoethanolamine  (intracellular)
   Genes: Hneap_1437

Subsystem: Ether lipid metabolism